Redox Metabolism in an organism or community that the file does not name
Subsystem of GCF_022693435.1 (pascalaldo/bigg_models_data), a genome-scale metabolic model of an organism or community that the file does not name. It holds 3 reactions and 1 gene.
The model file names no subsystems; reactions are grouped by the subsystem or pathway that their identifiers have in BiGG, VMH, KEGG or MetaCyc, so a group may be only a fragment of its pathway.

- 6 Reduced ferredoxin + 8 H+ + Sulfite -> 6 Oxidized ferredoxin + 3 H2O + Hydrogen sulfide in the cytosol. MNXR84814, no gene assigned.
- Carboxymycobactin T (R=8 carbon, final carbon is carboxyl group) [cytosol] + Iron (Fe3+) [extracellular space] -> Iron(III) chelated carboxymycobactin T (R=8 carbon, final carbon is carboxyl group) [cytosol]. CMCBTFL, encoded by CLOINNGCF_022693435_22610.
- Iron(III) chelated carboxymycobactin T (R=8 carbon, final carbon is carboxyl group) -> Carboxymycobactin T (R=8 carbon, final carbon is carboxyl group) + Iron (Fe3+) + H+ in the cytosol. CMCBTFU, encoded by CLOINNGCF_022693435_22610.